# Cardiolipin Biosynthesis CL(i-16:0/a-17:0/23:0/i-24:0) (SMP0369159, PW375043)

Organism: Homo sapiens
Category: Metabolite Pathway / Metabolic

## Summary
Cardiolipin (CL) is an important component of the inner mitochondrial membrane where it constitutes about 20% of the total lipid composition. It is essential for the optimal function of numerous enzymes that are involved in mitochondrial energy metabolism (Wikipedia). Cardiolipin biosynthesis occurs mainly in the mitochondria, but there also exists an alternative synthesis route for CDP-diacylglycerol that takes place in the endoplasmic reticulum. This second route may supplement this pathway. All membrane-localized enzymes are coloured dark green in the image. First, dihydroxyacetone phosphate (or glycerone phosphate) from glycolysis is used by the cytosolic enzyme glycerol-3-phosphate dehydrogenase [NAD(+)] to synthesize sn-glycerol 3-phosphate. Second, the mitochondrial outer membrane enzyme glycerol-3-phosphate acyltransferase esterifies an acyl-group to the sn-1 position of sn-glycerol 3-phosphate to form 1-acyl-sn-glycerol 3-phosphate (lysophosphatidic acid or LPA). Third, the enzyme 1-acyl-sn-glycerol-3-phosphate acyltransferase converts LPA into phosphatidic acid (PA or 1,2-diacyl-sn-glycerol 3-phosphate) by esterifying an acyl-group to the sn-2 position of the glycerol backbone. PA is then transferred to the inner mitochondrial membrane to continue cardiolipin synthesis. Fourth, magnesium-dependent phosphatidate cytidylyltransferase catalyzes the conversion of PA into CDP-diacylglycerol. Fifth, CDP-diacylglycerol--glycerol-3-phosphate 3-phosphatidyltransferase synthesizes phosphatidylglycerophosphate (PGP). Sixth, phosphatidylglycerophosphatase and protein-tyrosine phosphatase dephosphorylates PGP to form phosphatidylglycerol (PG). Last, cardiolipin synthase catalyzes the synthesis of cardiolipin by transferring a phosphatidyl group from a second CDP-diacylglycerol to PG. It requires a divalent metal cation cofactor.

## Proteins
Glycerol-3-phosphate dehydrogenase [NAD(+)], cytoplasmic (GPD1, P21695); 1-Acyl-sn-glycerol-3-phosphate acyltransferase epsilon (AGPAT5, Q9NUQ2); Phosphatidate cytidylyltransferase 2 (CDS2, O95674); CDP-diacylglycerol--glycerol-3-phosphate 3-phosphatidyltransferase, mitochondrial (PGS1, Q32NB8); Phosphatidylglycerophosphatase and protein-tyrosine phosphatase 1 (PTPMT1, Q8WUK0); Cardiolipin synthase (CRLS1, Q9UJA2); Glycerol-3-phosphate acyltransferase

## Genes in the diagram
GPAM

## Metabolites
Anteisoheptadecanoyl-CoA; CDP-DG(i-16:0/a-17:0); Coenzyme A; Cytidine monophosphate; Cytidine triphosphate; Dihydroxyacetone phosphate; Glycerol 3-phosphate; Hydrogen Ion; Isohexadecanoyl-CoA; NAD; NADH; PG(16:0/16:0); Phosphate; Pyrophosphate; Water

## Reactions among these elements
1. Dihydroxyacetone phosphate + NADH => Glycerol 3-phosphate + NAD; catalyst: Glycerol-3-phosphate dehydrogenase [NAD(+)], cytoplasmic (GPD1)

## References
PMID 16678169, PMID 21173190, PMID 22409430, PMID 18238778, PMID 24549054, PMID 7772607, PMID 14702039, PMID 17974005